Reactions with no subsystem in Lactobacillus jensenii 1153
Subsystem of AGORA 1.03 Lactobacillus jensenii 1153, a genome-scale metabolic model of Lactobacillus jensenii 1153. It holds 8 reactions and 13 genes.

1. ATP synthase (four protons for one ATP)
   ADP [cytosol] + 4 H+ [extracellular space] + phosphate [cytosol] → ATP [cytosol] + H2O [cytosol] + 3 H+ [cytosol]
   Genes: 440497.10.peg.634 and 440497.10.peg.635 and 440497.10.peg.636 and 440497.10.peg.637 and 440497.10.peg.638 and 440497.10.peg.639 and 440497.10.peg.640 and 440497.10.peg.641

2. cytochrome oxidase bd (ubiquinol-8: 2 protons)
   2 H+ [cytosol] + 0.5 O2 [cytosol] + Ubiquinol-8 [cytosol] → H2O [cytosol] + 2 H+ [extracellular space] + Ubiquinone-8 [cytosol]
   Genes: 440497.10.peg.1376 and 440497.10.peg.1377

3. hydrogenase (ubiquinone-8: 2 protons)
   Hydrogen [cytosol] + 2 H+ [cytosol] + Ubiquinone-8 [cytosol] → 2 H+ [extracellular space] + Ubiquinol-8 [cytosol]
   Genes: unknown genes and g.1482.peg.214 and unknown genes

4. NADH dehydrogenase (ubiquinone-8 )
   H+ + NADH + Ubiquinone-8 → NAD+ + Ubiquinol-8  (cytosol)
   Genes: g.1482.peg.499 or g.1482.peg.961

5. NADH dehydrogenase (demethylmenaquinone-8 & 0 protons)
   2-Demethylmenaquinone 8 + H+ + NADH → 2-Demethylmenaquinol 8 + NAD+  (cytosol)
   Genes: g.1482.peg.499 or g.1482.peg.961

6. cytochrome oxidase bd (menaquinol-8: 2 protons)
   2 H+ [cytosol] + Menaquinol 8 [cytosol] + 0.5 O2 [cytosol] → H2O [cytosol] + 2 H+ [extracellular space] + Menaquinone 8 [cytosol]
   Genes: 440497.10.peg.1376 and 440497.10.peg.1377

7. NADH dehydrogenase (menaquinone-8 & 0 protons)
   H+ + Menaquinone 8 + NADH → Menaquinol 8 + NAD+  (cytosol)
   Genes: g.1482.peg.499 or g.1482.peg.961

8. biomass054
   0.0079397 10-Formyltetrahydrofolate + 0.0079397 2-Demethylmenaquinone 8 + 0.0079397 5-Methyltetrahydrofolate + 0.0079397 acyl carrier protein + 0.0018061 Peptidoglycan polymer (n subunits) + 0.0079397 Adenosylcobalamin + 0.0018061 Anteisoheptadecanoyllipoteichoic acid (n=24), linked, unsubstituted + 0.0018061 Anteisoheptadecanoyllipoteichoic acid (n=24), linked, N-acetyl-D-glucosamine + 0.0018061 Anteisoheptadecanoyllipoteichoic acid (n=24), linked, D-alanine substituted + 0.0018061 Anteisoheptadecanoyllipoteichoic acid (n=24), linked, glucose substituted + 0.26756 L-alanine + 0.0079397 S-Adenosyl-L-methionine + 0.1934 L-argininium(1+) + 0.14833 L-asparagine + 0.14833 L-aspartate(1-) + 41.2914 ATP + 0.0079397 calcium(2+) + 0.0079397 Chloride + 0.0085871 cardiolipin (tetraoctadecanoyl, n-C18:0) + 0.0085871 cardiolipin (14-methyl-hexadecanoyl, anteiso-C17) + 0.0085871 cardiolipin (15-methyl-hexadecanoyl, iso-C17) + 0.0079397 CoA + 0.0079397 Co2+ + 0.026124 CTP + 0.0079397 Cu2+ + 0.056954 L-cysteine + 0.017826 dATP + 0.0090523 dCTP + 0.0090523 dGTP + DNA replication + 0.017826 dTTP + 0.0079397 FAD + 0.0079397 Fe2+ + 0.0079397 Fe3+ + 0.26101 L-glutamine + 0.26101 L-glutamate(1-) + 0.40933 Glycine + 0.0018061 glycerol teichoic acid (n=45), linked, unsubstituted + 0.0018061 glycerol teichoic acid (n=45), linked, D-ala substituted + 0.0018061 glycerol teichoic acid (n=45), linked, glucose substituted + 0.0079397 Reduced glutathione + 0.042403 GTP + 41.257 H+ + 0.081948 L-histidine + 0.0018061 Isoheptadecanoyllipoteichoic acid (n=24), linked, unsubstituted + 0.0018061 Isoheptadecanoyllipoteichoic acid (n=24), linked, N-acetyl-D-glucosamine + 0.0018061 Isoheptadecanoyllipoteichoic acid (n=24), linked, D-alanine substituted + 0.0018061 Isoheptadecanoyllipoteichoic acid (n=24), linked, glucose substituted + 0.27043 L-isoleucine + 0.0079397 potassium + 0.34746 L-leucine + 0.3237 L-lysinium(1+) + 0.1135 L-methionine + 0.0079397 magnesium + 0.0079397 Mn2+ + 0.0079397 Menaquinone 8 + 0.0079397 NAD+ + 0.0079397 NADP+ + 0.0085871 phosphatidylethanolamine (dioctadecanoyl, n-C18:0) + 0.0085871 Phosphatidylethanolamine (14-methyl-hexadecanoyl, anteiso-C17) + 0.0085871 Phosphatidylethanolamine (15-methyl-hexadecanoyl, iso-C17) + 0.0085871 Phosphatidylglycerol (dioctadecanoyl, n-C18:0) + 0.0085871 Phosphatidylglycerol (14-methyl-hexadecanoyl, anteiso-C17) + 0.0085871 Phosphatidylglycerol (15-methyl-hexadecanoyl, iso-C17) + 0.17619 L-phenylalanine + 0.0079397 Protoheme + 0.16103 L-proline + Protein biosynthesis + 0.0079397 Putrescine + 0.0079397 Pyridoxal 5-phosphate + 0.0079397 Ubiquinone-8 + 0.0079397 Riboflavin + RNA transcription + 0.21675 L-serine + 0.0079397 Siroheme + 0.0079397 sulfate + 0.0079397 Spermidine + 0.0018061 Stearoyllipoteichoic acid (n=24), linked, unsubstituted + 0.0018061 Stearoyllipoteichoic acid (n=24), linked, N-acetyl-D-glucosamine + 0.0018061 Stearoyllipoteichoic acid (n=24), linked, D-alanine substituted + 0.0018061 Stearoyllipoteichoic acid (n=24), linked, glucose substituted + 0.0018061 minor teichoic acid (acetylgalactosamine glucose phosphate, n=30) + 0.0079397 5,6,7,8-Tetrahydrofolate + 0.0079397 Thiamine diphosphate + 0.18684 L-threonine + 0.054496 L-tryptophan + 0.11104 L-tyrosine + 0.0018061 Undecaprenyl diphosphate + 0.028225 UTP + 0.30772 L-valine + 0.0079397 Zinc → 0.0072242 Peptidoglycan polymer (n-1 subunits) + 41.257 ADP + 0.0079397 apoprotein + Produced biomass + 0.0079397 Cobinamide + 0.0079397 5,6-Dimethylbenzimidazole + 45.354 H2O + 41.2491 phosphate + 0.1849 Diphosphate  (cytosol)

Genes: 440497.10.peg.634, 440497.10.peg.635, 440497.10.peg.636, 440497.10.peg.637, 440497.10.peg.638, 440497.10.peg.639, 440497.10.peg.640, 440497.10.peg.641, 440497.10.peg.1376, 440497.10.peg.1377, g.1482.peg.214, g.1482.peg.499, g.1482.peg.961